One subsystem of AGORA2 Stenotrophomonas maltophilia PML168, a genome-scale metabolic model of Stenotrophomonas maltophilia PML168, version 2.01: 17 reactions and 10 genes.

- L-alanine + proton + Pimeloyl-CoA <=> 8-Amino-7-oxononanoate + Carbon dioxide + Coenzyme A in the cytosol. 8-amino-7-oxononanoate synthase (EC 2.3.1.47), no gene assigned.
- 8-Amino-7-oxononanoate + S-Adenosyl-L-methionine <=> S-Adenosyl-4-methylthio-2-oxobutanoate + 7,8-Diaminononanoate in the cytosol. adenosylmethionine-8-amino-7-oxononanoate transaminase (EC 2.6.1.62), encoded by 1118235.3.2721.peg.
- ATP + Carbon dioxide + 7,8-Diaminononanoate => ADP + Dethiobiotin + 3 proton + hydrogenphosphate in the cytosol. dethiobiotin synthase (EC 6.3.3.3), encoded by 1118235.3.3377.peg.
- S-Adenosyl-L-methionine + Dethiobiotin + Sulfur => Biotin + 5-Deoxyadenosine + proton + L-methionine in the cytosol. Biotin synthase (EC 2.8.1.6), encoded by 1118235.3.2811.peg.
- Biotin amide + Water <=> Biotin + Ammonium in the cytosol. Biotin-amide amidohydrolase, encoded by BN96_RS02320 or WP_019182835.1.
- Holocarboxylase (biotin covalent bound to Lys residue of apoC) + ATP + Bicarbonate => ADP + Carboxybiotin-carboxyl-carrier protein + proton + hydrogenphosphate in the cytosol. biotin-carboxyl-carrier-protein:carbon-dioxide ligase (ADP-forming), encoded by (BN96_RS16285 and BN96_RS05875 and BN96_RS05870 and unknown gene) or WP_019186187.1.
- Biocytin + Water => Biotin + L-lysine in the cytosol. Biotinidase (Biotin) (EC 3.5.1.12), encoded by WP_019182835.1 or BN96_RS02320.
- S-Adenosyl-L-methionine + Malonyl-CoA => S-Adenosyl-L-homocysteine + Malonyl-CoA methyl ester in the cytosol. Malonyl-CoA methyltransferase BioC (EC 2.1.1.197), no gene assigned.
- proton + Malonyl-[acyl-carrier protein] + Malonyl-CoA methyl ester => 3-ketoglutaryl-ACP methyl ester + Carbon dioxide + Coenzyme A in the cytosol. Malonyl-CoA condensation catalyzed by FabH, no gene assigned.
- 3-ketoglutaryl-ACP methyl ester + proton + Nicotinamide adenine dinucleotide phosphate - reduced => 3-hydroxyglutaryl-ACP methyl ester + Nicotinamide adenine dinucleotide phosphate in the cytosol. 3-ketoacyl-ACP-reductase (FabG), no gene assigned.
- 3-hydroxyglutaryl-ACP methyl ester => Enoylglutaryl-ACP methyl ester + Water in the cytosol. 3-hydroxyacyl-ACP-dehydratase (FabZ), no gene assigned.
- Enoylglutaryl-ACP methyl ester + proton + Nicotinamide adenine dinucleotide phosphate - reduced => Glutaryl-ACP methyl ester + Nicotinamide adenine dinucleotide phosphate in the cytosol. Enoyl-ACP-reductase (FabI), no gene assigned.
- Glutaryl-ACP methyl ester + proton + Malonyl-[acyl-carrier protein] => 3-ketopimeloyl-ACP methyl ester + acyl carrier protein + Carbon dioxide in the cytosol. Glutaryl-ACP condensation catalyzed by FabB or FabF, no gene assigned.
- 3-ketopimeloyl-ACP methyl ester + proton + Nicotinamide adenine dinucleotide phosphate - reduced => 3-hydroxypimeloyl-ACP methyl ester + Nicotinamide adenine dinucleotide phosphate in the cytosol. 3-ketoacyl-ACP-reductase (FabG), no gene assigned.
- 3-hydroxypimeloyl-ACP methyl ester => Enoylpimeloyl-ACP methyl ester + Water in the cytosol. 3-hydroxyacyl-ACP-dehydratase (FabZ), no gene assigned.
- Enoylpimeloyl-ACP methyl ester + proton + Nicotinamide adenine dinucleotide phosphate - reduced => Nicotinamide adenine dinucleotide phosphate + Pimeloyl-ACP methyl ester in the cytosol. Enoyl-ACP-reductase (FabI), no gene assigned.
- Water + Pimeloyl-ACP methyl ester => proton + methanol + Pimeloyl-ACP in the cytosol. Cleavage of ester from pimeloyl-ACP methyl ester (BioH) (EC 3.1.1.85), encoded by 1118235.3.2809_4.peg.

Genes: 1118235.3.2721.peg, BN96_RS02320, WP_019182835.1, BN96_RS16285, BN96_RS05875, BN96_RS05870, WP_019186187.1, 1118235.3.2811.peg, 1118235.3.3377.peg, 1118235.3.2809_4.peg

Subsystem: Biotin metabolism